Path2Models BMID000000141909: Glyoxylate and dicarboxylate metabolism
Organism: Psychromonas ingrahamii (strain 37)
30 reactions and 47 genes.
The model assigns no subsystems; reactions are grouped by the KEGG pathway of their KEGG reaction, so a group may be only a fragment of its pathway. Arrows are two-way because the pipeline did not curate directions.

1. isocitrate hydro-lyase (cis-aconitate-forming), EC 4.2.1.3
   H2O + cis-aconitate(3-) <=> isocitrate(3-)  (intracellular)
   Genes: Ping_1867 or Ping_2120 or Ping_2899
   KEGG R01900

2. isocitrate glyoxylate-lyase (succinate-forming), EC 4.1.3.1
   isocitrate(3-) <=> succinate(2-) + glyoxylate  (intracellular)
   Genes: Ping_0304
   KEGG R00479

3. acetyl-CoA:glyoxylate C-acetyltransferase (thioester-hydrolysing, carboxymethyl-forming), EC 2.3.3.9, 4.1.3.2
   H2O + acetyl-CoA(4-) + glyoxylate <=> H(+) + CoA + (S)-malate  (intracellular)
   Genes: Ping_0303 or MetaCyc_GJBJ_322_MONOMER
   KEGG R00472

4. (S)-malate:NAD+ oxidoreductase, EC 1.1.1.299, 1.1.1.37, 1.1.1.38
   H(+) + NADH(2-) + oxaloacetate <=> NAD(+) + (S)-malate  (intracellular)
   Genes: Ping_0297 or MetaCyc_GJBJ_316_MONOMER
   KEGG R00342

5. D-Glycerate:NAD+ 2-oxidoreductase, EC 1.1.1.26, 1.1.1.29, 1.1.1.79, 1.1.1.81
   H(+) + NADH(2-) + 3-hydroxypyruvate <=> D-glycerate + NAD(+)  (intracellular)
   Genes: Ping_2133
   KEGG R01388

6. ATP:(R)-glycerate 3-phosphotransferase, EC 2.7.1.31
   H(+) + 3-phospho-D-glycerate + ADP <=> D-glycerate + ATP  (intracellular)
   Genes: Ping_0645 or MetaCyc_GJBJ_680_MONOMER
   KEGG R01514

7. D-Glycerate:NADP+ 2-oxidoreductase, EC 1.1.1.79, 1.1.1.81, 1.1.1.92
   H(+) + 3-hydroxypyruvate + NADPH <=> D-glycerate + NADP(+)  (intracellular)
   Genes: Ping_2133
   KEGG R01392

8. (R)-Glycerate:NAD+ oxidoreductase, EC 1.1.1.-, 1.1.1.60
   H(+) + NADH(2-) + 2-hydroxy-3-oxopropanoate <=> D-glycerate + NAD(+)  (intracellular)
   Genes: Ping_2750 or Ping_3356 or MetaCyc_GJBJ_2852_MONOMER
   KEGG R01745

9. (R)-Glycerate:NADP+ oxidoreductase, EC 1.1.1.60
   H(+) + 2-hydroxy-3-oxopropanoate + NADPH <=> D-glycerate + NADP(+)  (intracellular)
   Genes: Ping_2750 or Ping_3356 or MetaCyc_GJBJ_2852_MONOMER or MetaCyc_GJBJ_3471_MONOMER
   KEGG R01747

10. glycolate:NADP+ oxidoreductase, EC 1.1.1.26, 1.1.1.79
   H(+) + NADPH + glyoxylate <=> glycolate + NADP(+)  (intracellular)
   Genes: Ping_2133 or Ping_1421
   KEGG R00465

11. Glycolate:oxygen 2-oxidoreductase, EC 1.1.3.-, 1.1.3.15
   hydrogen peroxide + glyoxylate <=> glycolate + dioxygen  (intracellular)
   Genes: Ping_1421 or Ping_2133
   KEGG R00475

12. 2-Phosphoglycolate phosphohydrolase, EC 3.1.3.18
   H2O + 2-phosphonatoglycolate(3-) <=> glycolate + phosphate  (intracellular)
   Genes: Ping_1410 or Ping_2206 or MetaCyc_GJBJ_1486_MONOMER
   KEGG R01334

13. Glycolate:NAD+ oxidoreductase, EC 1.1.1.26, 1.1.1.29, 1.1.1.79
   H(+) + NADH(2-) + glyoxylate <=> glycolate + NAD(+)  (intracellular)
   Genes: Ping_1421 or Ping_2133
   KEGG R00717

14. glycolate:acceptor 2-oxidoreductase, EC 1.1.99.14
   AH2 + glyoxylate <=> glycolate + an oxidized electron acceptor  (intracellular)
   Genes: Ping_1421 or Ping_2133
   KEGG R00476

15. glycine synthase, EC 1.4.4.2, 1.8.1.4, 2.1.2.10
   glycine + (6S)-5,6,7,8-tetrahydrofolate + NAD(+) <=> NADH(2-) + CO(2) + NH4(+) + (6R)-5,10-methylenetetrahydrofolate  (intracellular)
   Genes: Ping_2728 or Ping_2726 or MetaCyc_GJBJ_3030_MONOMER
   KEGG R01221

16. Formate:ferricytochrome-b1 oxidoreductase, EC 1.2.2.1
   H(+) + CO(2) + ferrocytochrome b1 <=> formate + ferricytochrome b1  (intracellular)
   Genes: MetaCyc_GJBJ_2209_MONOMER
   KEGG R03146

17. 10-Formyltetrahydrofolate amidohydrolase, EC 3.5.1.10
   H2O + 10-formyltetrahydrofolate(2-) <=> H(+) + formate + (6S)-5,6,7,8-tetrahydrofolate  (intracellular)
   Genes: Ping_1027 or MetaCyc_GJBJ_1166_MONOMER or MetaCyc_GJBJ_1090_MONOMER
   KEGG R00944

18. N-Formyl-L-glutamate amidohydrolase, EC 3.5.1.68
   formate + L-glutamate <=> N-formyl-L-glutamate(2-) + H2O  (intracellular)
   KEGG R00525

19. Formate:NAD+ oxidoreductase, EC 1.2.1.2
   formate + NAD(+) <=> NADH(2-) + CO(2)  (intracellular)
   Genes: MetaCyc_GJBJ_2208_MONOMER or MetaCyc_GJBJ_2209_MONOMER
   KEGG R00519

20. 5,10-Methylenetetrahydrofolate:glycine hydroxymethyltransferase, EC 2.1.2.1
   (6R)-5,10-methylenetetrahydrofolate + H2O + glycine <=> L-serine + (6S)-5,6,7,8-tetrahydrofolate  (intracellular)
   Genes: Ping_1438 or Ping_2726 or MetaCyc_GJBJ_1514_MONOMER
   KEGG R00945

21. L-Serine:glyoxylate aminotransferase, EC 2.6.1.45
   L-serine + glyoxylate <=> glycine + 3-hydroxypyruvate  (intracellular)
   Genes: Ping_1438
   KEGG R00588

22. hydroxypyruvate aldose-ketose-isomerase, EC 5.3.1.22
   3-hydroxypyruvate <=> 2-hydroxy-3-oxopropanoate  (intracellular)
   Genes: Ping_3052
   KEGG R01394

23. L-Glutamate:ammonia ligase (ADP-forming), EC 6.3.1.2
   H(+) + L-glutamine zwitterion + ADP + phosphate <=> NH4(+) + ATP + L-glutamate  (intracellular)
   Genes: Ping_3484 or Ping_3485 or MetaCyc_GJBJ_3607_MONOMER or MetaCyc_GJBJ_3606_MONOMER
   KEGG R00253

24. L-glutamate:ferredoxin oxidoreductase (transaminating), EC 1.4.7.1
   2 H(+) + 2 reduced ferredoxin + 2-oxoglutarate + L-glutamine zwitterion <=> 2 oxidized ferredoxin + 2 L-glutamate  (intracellular)
   Genes: MetaCyc_GJBJ_1070_MONOMER
   KEGG R00021

25. hydrogen-peroxide:hydrogen-peroxide oxidoreductase, EC 1.11.1.21, 1.11.1.6
   2 H2O + dioxygen <=> 2 hydrogen peroxide  (intracellular)
   Genes: MetaCyc_GJBJ_2228_MONOMER
   KEGG R00009

26. 4-hydroxy-2-oxoglutarate glyoxylate-lyase (pyruvate-forming), EC 4.1.1.3, 4.1.2.14, 4.1.3.16
   pyruvate + glyoxylate <=> 4-hydroxy-2-oxoglutarate(2-)  (intracellular)
   Genes: Ping_0129 or Ping_2930
   KEGG R00470

27. citrate hydro-lyase (cis-aconitate-forming), EC 4.2.1.3, 4.2.1.4
   H2O + cis-aconitate(3-) <=> citrate  (intracellular)
   Genes: Ping_1867 or Ping_2120 or Ping_2899 or MetaCyc_GJBJ_2206_MONOMER or MetaCyc_GJBJ_1952_MONOMER or MetaCyc_GJBJ_3004_MONOMER
   KEGG R01325

28. acetyl-CoA:oxaloacetate C-acetyltransferase (thioester-hydrolysing), EC 2.3.3.1, 2.3.3.3, 4.1.3.7
   H2O + acetyl-CoA(4-) + oxaloacetate <=> H(+) + CoA + citrate  (intracellular)
   Genes: Ping_2257 or Ping_2617 or MetaCyc_GJBJ_2345_MONOMER or MetaCyc_GJBJ_2717_MONOMER
   KEGG R00351

29. Acetyl-CoA:acetyl-CoA C-acetyltransferase, EC 2.3.1.16, 2.3.1.9
   CoA + acetoacetyl-CoA(4-) <=> 2 acetyl-CoA(4-)  (intracellular)
   Genes: Ping_0659 or Ping_2401
   KEGG R00238

30. (3R)-3-Hydroxybutanoyl-CoA hydro-lyase, EC 1.1.1.36, 4.2.1.55
   H2O + crotonoyl-CoA(4-) <=> (R)-3-hydroxybutanoyl-CoA(4-)  (intracellular)
   KEGG R03027